Path2Models BMID000000140509: Lipopolysaccharide biosynthesis
Organism: Pedobacter saltans (strain ATCC 51119 / DSM 12145 / JCM 21818 / LMG 10337 / NBRC 100064 / NCIMB 13643)
16 reactions and 20 genes.
The model assigns no subsystems; reactions are grouped by the KEGG pathway of their KEGG reaction, so a group may be only a fragment of its pathway. Arrows are two-way because the pipeline did not curate directions.

reaction | equation | compartment | EC | gene rule | PMID
D-glycero-beta-D-manno-heptose 1,7-bisphosphate 7-phosphohydrolase | D-glycero-beta-D-manno-heptose 1,7-bisphosphate + H2O ⇌ D-glycero-beta-D-manno-heptose 1-phosphate + phosphate | intracellular | 3.1.3.82 | Pedsa_0186 | -
ATP:D-glycero-beta-D-manno-heptose 1-phosphate adenylyltransferase | H(+) + D-glycero-beta-D-manno-heptose 1-phosphate + ATP ⇌ diphosphate(3-) + ADP-D-glycero-D-manno-heptose(2-) | intracellular | 2.7.7.70 | Pedsa_1258 | -
CTP:3-deoxy-D-manno-octulosonate cytidylyltransferase | H(+) + diphosphate(3-) + CMP-3-deoxy-D-manno-octulosonate ⇌ CTP(3-) + 3-deoxy-D-manno-octulosonate | intracellular | 2.7.7.38 | Pedsa_0620 or MetaCyc_GHB2_633_MONOMER | -
3-Deoxy-D-manno-octulosonate-8-phosphate 8-phosphohydrolase | phosphate + 3-deoxy-D-manno-octulosonate ⇌ 8-phosphonato-3-deoxy-D-manno-oct-2-ulosonate(3-) + H2O | intracellular | 3.1.3.45 | Pedsa_0854 or MetaCyc_GHB2_872_MONOMER | -
phosphoenolpyruvate:D-arabinose-5-phosphate C-(1-carboxyvinyl)transferase (phosphate-hydrolysing, 2-carboxy-2-oxoethyl-forming) | D-arabinose 5-phosphate + H2O + phosphoenolpyruvate ⇌ 8-phosphonato-3-deoxy-D-manno-oct-2-ulosonate(3-) + phosphate | intracellular | 2.5.1.55, 4.1.2.16 | Pedsa_1025 or MetaCyc_GHB2_1048_MONOMER | -
ATP:D-glycero-beta-D-manno-heptose 7-phosphate 1-phosphotransferase | H(+) + D-glycero-beta-D-manno-heptose 1,7-bisphosphate + ADP ⇌ D-glycero-beta-D-manno-heptose 7-phosphate + ATP | intracellular | 2.7.1.167 | Pedsa_1258 | -
R05146 | (KDO)2-(lauroyl)-lipid IVA + holo-[acyl-carrier protein] ⇌ a dodecanoyl-[acp] + (KDO)2-lipid IVA | intracellular | 2.3.1.- | Pedsa_1043 | -
CMP-3-deoxy-D-manno-oct-2-ulosonate:(KDO)-lipid IVA 3-deoxy-D-manno-oct-2-ulosonate transferase | H(+) + CMP + (KDO)2-lipid IVA ⇌ (KDO)-lipid IVA + CMP-3-deoxy-D-manno-octulosonate | intracellular | 2.4.99.13 | Pedsa_3844 | -
CMP-3-deoxy-D-manno-oct-2-ulosonate:lipid IVA 3-deoxy-D-manno-oct-2-ulosonate transferase | H(+) + (KDO)-lipid IVA + CMP ⇌ lipid IVA(4-) + CMP-3-deoxy-D-manno-octulosonate | intracellular | 2.4.99.12 | Pedsa_3844 | -
ATP:2,3,2',3'-tetrakis(3-hydroxytetradecanoyl)-D-glucosaminyl-beta-D-1,6-glucosaminyl-alpha-phosphate 4-O'-phosphotransferase | H(+) + lipid IVA(4-) + ADP ⇌ lipid A disaccharide + ATP | intracellular | 2.7.1.130 | Pedsa_1336 or MetaCyc_GHB2_1361_MONOMER | -
UDP-2,3-bis(3-hydroxytetradecanoyl)glucosamine:2,3-bis-(3-hydroxytetradecanoyl)-alpha-D-glucosaminyl-1-phosphate 2,3-bis(3-hydroxytetradecanoyl)-glucosaminyltransferase | H(+) + lipid A disaccharide + UDP ⇌ UDP-2,3-bis(3-hydroxytetradecanoyl)-D-glucosamine(2-) + lipid X(2-) | intracellular | 2.4.1.182 | Pedsa_0278 or MetaCyc_GHB2_285_MONOMER | -
UDP-2,3-bis[(3R)-3-hydroxymyristoyl]-alpha-D-glucosamine 2,3-bis[(3R)-3-hydroxymyristoyl]-beta-D-glucosaminyl 1-phosphate phosphohydrolase | 2 H(+) + lipid X(2-) + UMP(2-) ⇌ UDP-2,3-bis(3-hydroxytetradecanoyl)-D-glucosamine(2-) + H2O | intracellular | 3.6.1.54 | Pedsa_2738 or MetaCyc_GHB2_2798_MONOMER | -
(3R)-3-hydroxymyristoyl-[acyl-carrier protein]:UDP-3-O-[(3R)-3-hydroxymyristoyl]-alpha-D-glucosamine N-acetyltransferase | UDP-2,3-bis(3-hydroxytetradecanoyl)-D-glucosamine(2-) + holo-[acyl-carrier protein] ⇌ (3R)-3-Hydroxytetradecanoyl-[acyl-carrier protein] + UDP-3-O-[(3R)-3-hydroxytetradecanoyl]-D-glucosamine(1-) | intracellular | 2.3.1.191 | Pedsa_2875 | -
(R)-3-Hydroxytetradecanoly-[acyl-carrier-protein]:UDP-N-acetyl-glucosamine 3-O-(3-hydroxytetradecanoyl)transferase | UDP-3-O-[(3R)-3-hydroxytetradecanoyl]-N-acetyl-alpha-D-glucosamine + holo-[acyl-carrier protein] ⇌ (3R)-3-Hydroxytetradecanoyl-[acyl-carrier protein] + UDP-N-acetyl-alpha-D-glucosamine(2-) | intracellular | 2.3.1.129 | Pedsa_2877 | -
UDP-3-O-[(3R)-3-hydroxymyristoyl]-N-acetylglucosamine amidohydrolase | H2O + UDP-3-O-[(3R)-3-hydroxytetradecanoyl]-N-acetyl-alpha-D-glucosamine ⇌ UDP-3-O-[(3R)-3-hydroxytetradecanoyl]-D-glucosamine(1-) + acetate | intracellular | 3.5.1.108 | Pedsa_2876 or MetaCyc_GHB2_2936_MONOMER | -
D-glycero-alpha-D-manno-heptose 1,7-bisphosphate 7-phosphohydrolase | H2O + D-glycero-alpha-D-manno-heptose 1,7-bisphosphate ⇌ D-glycero-alpha-D-manno-heptose 1-phosphate + phosphate | intracellular | 3.1.3.83 | Pedsa_0186 | -

Genes: Pedsa_0620, MetaCyc_GHB2_633_MONOMER, Pedsa_0854, MetaCyc_GHB2_872_MONOMER, Pedsa_1336, MetaCyc_GHB2_1361_MONOMER, Pedsa_0278, MetaCyc_GHB2_285_MONOMER, Pedsa_0186, Pedsa_1258, Pedsa_1043, Pedsa_3844, Pedsa_2738, MetaCyc_GHB2_2798_MONOMER, Pedsa_1025, MetaCyc_GHB2_1048_MONOMER, Pedsa_2875, Pedsa_2876, MetaCyc_GHB2_2936_MONOMER, Pedsa_2877